A KEGG organism pathway
Organism: Selenomonas sp. TAMA-11512 (Prokaryotes > Bacteria > other Bacillota > Selenomonas)
Derived from the reference map by orthology, which does not show that the pathway is active here.
Only part of this genome's gene assignments is listed here.

## Reactions
  Succinate + Quinone => Fumarate + Hydroquinone. Quinone + Succinate <=> Hydroquinone + Fumarate (R02164, EC 1.3.5.1). Catalysed by succinate dehydrogenase flavoprotein subunit: sdhA (TAMA11512_11800); succinate dehydrogenase iron-sulfur subunit: sdhB (TAMA11512_11810); succinate dehydrogenase cytochrome b subunit: sdhC (TAMA11512_11790).
  Ubiquinone + NADH + H+ => Ubiquinol + NAD+. Ubiquinone + NADH + H+ + 4 H+ <=> Ubiquinol + NAD+ + 4 H+ (R11945, EC 7.1.1.2). Catalysed by NADH-quinone oxidoreductase subunit E: nuoE (TAMA11512_15200); NADH-quinone oxidoreductase subunit F: TAMA11512_15210.

## Other genes on the map
  TAMA11512_14310: cytochrome ubiquinol oxidase subunit I [K00425; EC 7.1.1.7]
  cydB (TAMA11512_14320): (GenBank) cytochrome d ubiquinol oxidase subunit II [K00426; EC 7.1.1.7]
  atpB (TAMA11512_16630): F-type H+-transporting ATPase subunit a [K02108]
  atpE (TAMA11512_16620): F-type H+-transporting ATPase subunit c [K02110]
  atpA (TAMA11512_16590): (GenBank) F0F1 ATP synthase subunit alpha [K02111; EC 7.1.2.2, 7.2.2.1]
  atpD (TAMA11512_16570): (GenBank) F0F1 ATP synthase subunit beta [K02112; EC 7.1.2.2, 7.2.2.1]
  atpH (TAMA11512_16600): F-type H+-transporting ATPase subunit delta [K02113]
  TAMA11512_16560: F0F1 ATP synthase subunit epsilon [K02114]
  atpG (TAMA11512_16580): F-type H+-transporting ATPase subunit gamma [K02115]
  TAMA11512_07320: NAD(P)\/FAD-dependent oxidoreductase [K03885; EC 1.6.5.9]
  TAMA11512_12500: putative manganese-dependent inorganic diphosphatase [K15986; EC 3.6.1.1]

Name of this pathway: Oxidative phosphorylation - Selenomonas sp. TAMA-11512
KEGG pathway selm00190
Class: Metabolism > Energy metabolism

## Modules complete in this genome
  F-type ATPase, prokaryotes and chloroplasts (M00157)
